A KEGG organism pathway
Organism: Gimibacter soli (Prokaryotes > Bacteria > Alphaproteobacteria > Gimibacter) (part 2 of 2)
The steps and any description are KEGG's general ones. This genome's genes are matched to them by orthology.

Further reactions
* L-Glutamate + L-Cysteine => gamma-L-Glutamyl-L-cysteine. ATP + L-Glutamate + L-Cysteine <=> ADP + Orthophosphate + gamma-L-Glutamyl-L-cysteine (R00894, EC 6.3.2.2). Catalysed by glutamate---cysteine ligase: PH603_14115.
* trans,trans-Farnesyl diphosphate <=> di-trans,poly-cis-Undecaprenyl diphosphate. trans,trans-Farnesyl diphosphate + 8 Isopentenyl diphosphate <=> di-trans,poly-cis-Undecaprenyl diphosphate + 8 Diphosphate (R06447, EC 2.5.1.31). Catalysed by undecaprenyl diphosphate synthase: PH603_08670.
* trans,trans-Farnesyl diphosphate <=> all-trans-Octaprenyl diphosphate. trans,trans-Farnesyl diphosphate + 5 Isopentenyl diphosphate <=> all-trans-Octaprenyl diphosphate + 5 Diphosphate (R09248, EC 2.5.1.90). Catalysed by octaprenyl-diphosphate synthase: PH603_14770.
* Acyl-carrier protein + Malonyl-CoA <=> Malonyl-[acyl-carrier protein]. Malonyl-CoA + Acyl-carrier protein <=> CoA + Malonyl-[acyl-carrier protein] (R01626, EC 2.3.1.39). Catalysed by [acyl-carrier-protein] S-malonyltransferase: fabD (PH603_09580).
* Acetyl-CoA <=> Malonyl-CoA. ATP + Acetyl-CoA + HCO3- <=> ADP + Orthophosphate + Malonyl-CoA (R00742, EC 6.4.1.2). Catalysed by acetyl-CoA carboxylase, biotin carboxylase subunit: accC (PH603_09450); acetyl-CoA carboxylase carboxyl transferase subunit alpha: PH603_00170; acetyl-CoA carboxylase carboxyl transferase subunit beta: accD (PH603_03795); acetyl-CoA carboxylase biotin carboxyl carrier protein: accB (PH603_09455).
* Acetaldehyde <=> Acetate. Acetaldehyde + NAD+ + H2O <=> Acetate + NADH + H+ (R00710, EC 1.2.1.3). Catalysed by aldehyde dehydrogenase (NAD+): PH603_06955.
* Acetate <=> Acetyl-CoA. ATP + Acetate + CoA <=> AMP + Diphosphate + Acetyl-CoA (R00235, EC 6.2.1.1). Catalysed by acetyl-CoA synthetase: acs (PH603_03180), PH603_12755.
* Propanoyl-CoA + Acetyl-CoA <=> 2-Methylacetoacetyl-CoA. Propanoyl-CoA + Acetyl-CoA <=> CoA + 2-Methylacetoacetyl-CoA (R00927, EC 2.3.1.16). Catalysed by acetyl-CoA acyltransferase: PH603_08915.
* cis-beta-D-Glucosyl-2-hydroxycinnamate <=> cis-2-Hydroxycinnamate. cis-beta-D-Glucosyl-2-hydroxycinnamate + H2O <=> cis-2-Hydroxycinnamate + D-Glucose (R04998, EC 3.2.1.21). Catalysed by beta-glucosidase: PH603_05910, PH603_05915, PH603_05960, PH603_06060, PH603_13140, PH603_16320.
* Malonyl-CoA <=> Dodecanoyl-[acyl-carrier protein]. Malonyl-CoA + Acetyl-CoA <=> Dodecanoyl-[acyl-carrier protein] (R11671). Catalysed by 3-oxoacyl-[acyl-carrier protein] reductase: fabG (PH603_09585); enoyl-[acyl-carrier protein] reductase I: PH603_08830; [acyl-carrier-protein] S-malonyltransferase: fabD.
* L-Aspartate <=> Oxaloacetate. L-Aspartate + 2-Oxoglutarate <=> Oxaloacetate + L-Glutamate (R00355, EC 2.6.1.1). Catalysed by aspartate aminotransferase: PH603_11705.
* Oxaloacetate <=> Phosphoenolpyruvate. ATP + Oxaloacetate <=> ADP + Phosphoenolpyruvate + CO2 (R00341, EC 4.1.1.49). Catalysed by phosphoenolpyruvate carboxykinase (ATP): PH603_00300.
* Pyruvate <=> Phosphoenolpyruvate. ATP + Pyruvate <=> ADP + Phosphoenolpyruvate (R00200, EC 2.7.1.40). Catalysed by pyruvate kinase: pyk (PH603_15670).
* Pyruvate <=> Acetyl-CoA. Pyruvate + CoA + NAD+ <=> Acetyl-CoA + CO2 + NADH + H+ (R00209, EC 1.2.1.104). Catalysed by pyruvate dehydrogenase E1 component subunit alpha: pdhA (PH603_10365); pyruvate dehydrogenase E1 component subunit beta: PH603_10360; pyruvate dehydrogenase E1 component: PH603_04360; dihydrolipoyl dehydrogenase: lpdA; pyruvate dehydrogenase E2 component (dihydrolipoyllysine-residue acetyltransferase): PH603_10355.
* Pyruvate <=> Acetyl-CoA. 2 Reduced ferredoxin + Acetyl-CoA + CO2 + 2 H+ <=> 2 Oxidized ferredoxin + Pyruvate + CoA (R01196, EC 1.2.7.11). Catalysed by 2-oxoglutarate/2-oxoacid ferredoxin oxidoreductase subunit alpha: PH603_16115; 2-oxoglutarate/2-oxoacid ferredoxin oxidoreductase subunit beta: PH603_16110.
* 4-Coumarate <=> 4-Hydroxystyrene. 4-Coumarate <=> 4-Hydroxystyrene + CO2 (R02952, EC 4.1.1.102). Catalysed by flavin prenyltransferase: PH603_15345.
* Feruloyl-CoA <=> 4-Hydroxy-3-methoxyphenyl-beta-hydroxypropanoyl-CoA. Feruloyl-CoA + H2O <=> 4-Hydroxy-3-methoxyphenyl-beta-hydroxypropanoyl-CoA (R05772, EC 4.1.2.61). Catalysed by feruloyl-CoA hydratase/lyase: PH603_12870.
* 4-Hydroxy-3-methoxyphenyl-beta-hydroxypropanoyl-CoA <=> 4-Hydroxy-3-methoxy-benzaldehyde. 4-Hydroxy-3-methoxyphenyl-beta-hydroxypropanoyl-CoA <=> 4-Hydroxy-3-methoxy-benzaldehyde + Acetyl-CoA (R05773, EC 4.1.2.61). Catalysed by feruloyl-CoA hydratase/lyase: PH603_12870.
* Sinapyl alcohol <=> Syringyl lignin (R03919, EC 1.11.1.21). Catalysed by catalase-peroxidase: katG (PH603_00970), katG (PH603_01265).
* 3,4-Dihydroxy-L-phenylalanine <=> Dopamine. 3,4-Dihydroxy-L-phenylalanine <=> Dopamine + CO2 (R02080, EC 4.1.1.28). Catalysed by aromatic-L-amino-acid/L-tryptophan decarboxylase: PH603_16065.
* Dopamine <=> 3,4-Dihydroxyphenylacetaldehyde. Dopamine + H2O + Oxygen <=> 3,4-Dihydroxyphenylacetaldehyde + Ammonia + Hydrogen peroxide (R04300, EC 1.4.3.4). Catalysed by monoamine oxidase: PH603_09320.
* L-Tyrosine <=> 3-(4-Hydroxyphenyl)pyruvate. L-Tyrosine + 2-Oxoglutarate <=> 3-(4-Hydroxyphenyl)pyruvate + L-Glutamate (R00734, EC 2.6.1.1, 2.6.1.9). Catalysed by aspartate aminotransferase: PH603_11705; histidinol-phosphate aminotransferase: hisC.
* L-Tyrosine <=> Tyramine. L-Tyrosine <=> Tyramine + CO2 (R00736, EC 4.1.1.28). Catalysed by aromatic-L-amino-acid/L-tryptophan decarboxylase: PH603_16065.
* Coniferyl alcohol <=> Guaiacyl lignin (R02596, EC 1.11.1.21). Catalysed by catalase-peroxidase: katG.
* 4-Coumaryl alcohol <=> p-Hydroxyphenyl lignin (R04007, EC 1.11.1.21). Catalysed by catalase-peroxidase: katG.
* Dimethylallyl diphosphate <=> tRNA containing 6-isopentenyladenosine. Dimethylallyl diphosphate + tRNA adenine <=> Diphosphate + tRNA containing 6-isopentenyladenosine (R01122, EC 2.5.1.75). Catalysed by tRNA dimethylallyltransferase: miaA (PH603_13540).
* Dimethylallyl diphosphate <=> 1-Hydroxy-2-methyl-2-butenyl 4-diphosphate. Dimethylallyl diphosphate + 2 Oxidized ferredoxin + H2O <=> 1-Hydroxy-2-methyl-2-butenyl 4-diphosphate + 2 Reduced ferredoxin + 2 H+ (R08210, EC 1.17.7.4). Catalysed by 4-hydroxy-3-methylbut-2-en-1-yl diphosphate reductase: ispH.
* Menaquinone <=> Menaquinol. Menaquinone + H+ + NADH <=> Menaquinol + NAD+ (R02964, EC 1.6.5.2). Catalysed by NAD(P)H dehydrogenase (quinone): wrbA (PH603_12045).
* Isochorismate <=> Salicylate. Isochorismate <=> Salicylate + Pyruvate (R06602, EC 4.2.99.21). Catalysed by isochorismate pyruvate lyase: PH603_09875.
* Phylloquinol <=> Phylloquinone. Phylloquinone + NADH + H+ <=> Phylloquinol + NAD+ (R03816, EC 1.6.5.2). Catalysed by NAD(P)H dehydrogenase (quinone): wrbA.
* L-Valine <=> 3-Methyl-2-oxobutanoic acid. L-Valine + H2O + NAD+ <=> 3-Methyl-2-oxobutanoic acid + Ammonia + NADH + H+ (R01434, EC 1.4.1.9). Catalysed by leucine dehydrogenase: PH603_09050.
* L-Isoleucine <=> (S)-3-Methyl-2-oxopentanoic acid. L-Isoleucine + NAD+ + H2O <=> (S)-3-Methyl-2-oxopentanoic acid + Ammonia + NADH + H+ (R02196, EC 1.4.1.9). Catalysed by leucine dehydrogenase: PH603_09050.
* 2-Oxoglutarate <=> Succinyl-CoA. 2 Reduced ferredoxin + Succinyl-CoA + CO2 + 2 H+ <=> 2 Oxidized ferredoxin + 2-Oxoglutarate + CoA (R01197, EC 1.2.7.11, 1.2.7.3). Catalysed by 2-oxoglutarate/2-oxoacid ferredoxin oxidoreductase subunit alpha: PH603_16115; 2-oxoglutarate/2-oxoacid ferredoxin oxidoreductase subunit beta: PH603_16110.
* 2-Oxoglutarate <=> Succinyl-CoA. 2-Oxoglutarate + CoA + NAD+ <=> Succinyl-CoA + CO2 + NADH + H+ (R08549, EC 1.2.1.105). Catalysed by 2-oxoglutarate dehydrogenase E1 component: PH603_15840; dihydrolipoyl dehydrogenase: lpdA; 2-oxoglutarate dehydrogenase E2 component (dihydrolipoamide succinyltransferase): odhB (PH603_15835).
* L-Glutamate <=> 2-Oxoglutarate. 2 L-Glutamate + NADP+ <=> L-Glutamine + 2-Oxoglutarate + NADPH + H+ (R00114, EC 1.4.1.13). Catalysed by glutamate synthase (NADPH) large chain: gltB (PH603_01795); glutamate synthase (NADPH) small chain: PH603_01800.
* L-Glutamate <=> L-Glutamyl 5-phosphate. ATP + L-Glutamate <=> ADP + L-Glutamyl 5-phosphate (R00239, EC 2.7.2.11). Catalysed by glutamate 5-kinase: proB (PH603_15190).
* L-Glutamate <=> N-Acetyl-L-glutamate. Acetyl-CoA + L-Glutamate <=> CoA + N-Acetyl-L-glutamate (R00259, EC 2.3.1.1). Catalysed by glutamate N-acetyltransferase / amino-acid N-acetyltransferase: argJ (PH603_00130).
* N-Acetyl-L-glutamate <=> N-Acetyl-L-glutamate 5-phosphate. ATP + N-Acetyl-L-glutamate <=> ADP + N-Acetyl-L-glutamate 5-phosphate (R02649, EC 2.7.2.8). Catalysed by acetylglutamate kinase: argB (PH603_04030).
* Uroporphyrinogen I <=> Coproporphyrinogen I. Uroporphyrinogen I <=> Coproporphyrinogen I + 4 CO2 (R04972, EC 4.1.1.37). Catalysed by uroporphyrinogen decarboxylase: hemE.
* Heme <=> Heme O. Heme + H2O + trans,trans-Farnesyl diphosphate <=> Heme O + Diphosphate (R07411, EC 2.5.1.141). Catalysed by heme o synthase: PH603_14025.
* Heme O <=> Heme A. Heme O + H2O + 2 Acceptor <=> Heme A + 2 Reduced acceptor (R07412, EC 1.17.99.9). Catalysed by heme a synthase: PH603_09770.
* 3-Phospho-D-glycerate <=> 3-Phospho-D-glyceroyl phosphate. ATP + 3-Phospho-D-glycerate <=> ADP + 3-Phospho-D-glyceroyl phosphate (R01512, EC 2.7.2.3). Catalysed by phosphoglycerate kinase: PH603_15475.
* 3-Phospho-D-glycerate <=> 3-Phosphonooxypyruvate. 3-Phospho-D-glycerate + NAD+ <=> 3-Phosphonooxypyruvate + NADH + H+ (R01513, EC 1.1.1.95). Catalysed by D-3-phosphoglycerate dehydrogenase / 2-oxoglutarate reductase: serA (PH603_14630).
* L-Serine <=> Pyruvate. L-Serine <=> Pyruvate + Ammonia (R00220, EC 4.3.1.17, 4.3.1.19). Catalysed by L-serine dehydratase: PH603_01010; threonine dehydratase: PH603_09105, PH603_11145.
* L-Serine <=> O-Phospho-L-serine. O-Phospho-L-serine + H2O <=> L-Serine + Orthophosphate (R00582, EC 3.1.3.3). Catalysed by phosphoserine phosphatase: serB (PH603_13545).
* O-Phospho-L-serine <=> 3-Phosphonooxypyruvate. O-Phospho-L-serine + 2-Oxoglutarate <=> 3-Phosphonooxypyruvate + L-Glutamate (R04173, EC 2.6.1.52). Catalysed by phosphoserine aminotransferase: PH603_14635.
* L-Cystathionine <=> L-Homocysteine. L-Cystathionine + H2O <=> L-Homocysteine + Ammonia + Pyruvate (R01286, EC 4.4.1.13). Catalysed by cysteine-S-conjugate beta-lyase: metC (PH603_11485).
* L-Homocysteine <=> L-Methionine. 5-Methyltetrahydrofolate + L-Homocysteine <=> Tetrahydrofolate + L-Methionine (R00946, EC 2.1.1.13). Catalysed by 5-methyltetrahydrofolate--homocysteine methyltransferase: metH (PH603_07140).
* 2-(2'-Methylthio)ethylmalic acid <=> 3-(2'-Methylthio)ethylmalic acid (R08620, EC 4.2.1.170). Catalysed by 3-isopropylmalate/(R)-2-methylmalate dehydratase large subunit: leuC.
* 2-Oxo-5-methylthiopentanoic acid <=> Homomethionine. 2-Oxo-5-methylthiopentanoic acid + L-Amino acid <=> Homomethionine + 2-Oxo acid (R08622, EC 2.6.1.-). Catalysed by branched-chain amino acid aminotransferase: PH603_13720.
* D-Glycerate <=> 2-Phospho-D-glycerate. D-Glycerate + ATP <=> 2-Phospho-D-glycerate + ADP (R08572, EC 2.7.1.165). Catalysed by glycerate 2-kinase: PH603_09825.
* 2-Phospho-D-glycerate <=> Phosphoenolpyruvate. 2-Phospho-D-glycerate <=> Phosphoenolpyruvate + H2O (R00658, EC 4.2.1.11). Catalysed by enolase 1/2/3: eno (PH603_10375).
* 2-Phospho-D-glycerate <=> 3-Phospho-D-glycerate (R01518, EC 5.4.2.12). Catalysed by 2,3-bisphosphoglycerate-independent phosphoglycerate mutase: gpmI (PH603_15215).
* Ammonia <=> L-Glutamine. L-Glutamine + H2O <=> L-Glutamate + Ammonia (R00256, EC 3.5.1.2, 6.3.5.5). Catalysed by carbamoyl-phosphate synthase large subunit: carB, PH603_10980; carbamoyl-phosphate synthase small subunit: carA; phosphoribosylformylglycinamidine synthase subunit PurQ / glutaminase: purQ (PH603_08380).
* L-Proline <=> (S)-1-Pyrroline-5-carboxylate. L-Proline + NAD+ <=> (S)-1-Pyrroline-5-carboxylate + NADH + H+ (R01248, EC 1.5.1.2). Catalysed by pyrroline-5-carboxylate reductase: proC (PH603_05335).
* L-Proline <=> (S)-1-Pyrroline-5-carboxylate. L-Proline + NADP+ <=> (S)-1-Pyrroline-5-carboxylate + NADPH + H+ (R01251, EC 1.5.1.2). Catalysed by pyrroline-5-carboxylate reductase: proC.
* L-Proline <=> (S)-1-Pyrroline-5-carboxylate. L-Proline + Quinone <=> (S)-1-Pyrroline-5-carboxylate + Hydroquinone (R01253, EC 1.5.5.2). Catalysed by RHH-type transcriptional regulator, proline utilization regulon repressor / proline dehydrogenase / delta 1-pyrroline-5-carboxylate dehydrogenase: putA (PH603_14785).
* ATP + Glycerol <=> ADP + sn-Glycerol 3-phosphate (R00847, EC 2.7.1.30). Catalysed by glycerol kinase: glpK (PH603_07460), glpK (PH603_09880), glpK (PH603_12260).
* Links D-Glyceraldehyde and D-Glycerate. D-Glyceraldehyde + NAD+ + H2O <=> D-Glycerate + NADH + H+ (R01752, EC 1.2.1.3). Catalysed by aldehyde dehydrogenase (NAD+): PH603_06955.
* CDP-diacylglycerol <=> Phosphatidylserine. CDP-diacylglycerol + L-Serine <=> CMP + Phosphatidylserine (R01800, EC 2.7.8.8). Catalysed by CDP-diacylglycerol---serine O-phosphatidyltransferase: PH603_09260.
* Phosphatidylserine <=> Phosphatidylethanolamine. Phosphatidylserine <=> Phosphatidylethanolamine + CO2 (R02055, EC 4.1.1.65). Catalysed by phosphatidylserine decarboxylase: PH603_09255.
* Phosphatidate <=> CDP-diacylglycerol. CTP + Phosphatidate <=> Diphosphate + CDP-diacylglycerol (R01799, EC 2.7.7.41). Catalysed by phosphatidate cytidylyltransferase: PH603_08675.
* Phosphatidate <=> 1-Acyl-sn-glycerol 3-phosphate. Phosphatidate + CoA <=> 1-Acyl-sn-glycerol 3-phosphate + Acyl-CoA (R02241, EC 2.3.1.51). Catalysed by 1-acyl-sn-glycerol-3-phosphate acyltransferase: PH603_00865.
* ADP <=> ATP. ATP + NDP <=> ADP + Nucleoside triphosphate (R00331, EC 2.7.4.6). Catalysed by nucleoside-diphosphate kinase: ndk (PH603_09670).
* L-Glutamate 5-semialdehyde <=> L-Glutamyl 5-phosphate. L-Glutamate 5-semialdehyde + Orthophosphate + NADP+ <=> L-Glutamyl 5-phosphate + NADPH + H+ (R03313, EC 1.2.1.41). Catalysed by glutamate-5-semialdehyde dehydrogenase: PH603_15195.
* N-Acetyl-L-glutamate 5-semialdehyde <=> N-Acetyl-L-glutamate 5-phosphate. N-Acetyl-L-glutamate 5-semialdehyde + Orthophosphate + NADP+ <=> N-Acetyl-L-glutamate 5-phosphate + NADPH + H+ (R03443, EC 1.2.1.38). Catalysed by N-acetyl-gamma-glutamyl-phosphate reductase: argC (PH603_09845).
* L-Ornithine <=> Putrescine. L-Ornithine <=> Putrescine + CO2 (R00670, EC 4.1.1.17). Catalysed by ornithine decarboxylase: PH603_03585, PH603_15240.
* sn-Glycerol 3-phosphate <=> Glycerone phosphate. sn-Glycerol 3-phosphate + NAD+ <=> Glycerone phosphate + NADH + H+ (R00842, EC 1.1.1.94). Catalysed by glycerol-3-phosphate dehydrogenase (NAD(P)+): PH603_03230.
* sn-Glycerol 3-phosphate <=> Glycerone phosphate. sn-Glycerol 3-phosphate + NADP+ <=> Glycerone phosphate + NADPH + H+ (R00844, EC 1.1.1.94). Catalysed by glycerol-3-phosphate dehydrogenase (NAD(P)+): PH603_03230.
* sn-Glycerol 3-phosphate <=> Glycerone phosphate. sn-Glycerol 3-phosphate + FAD <=> Glycerone phosphate + FADH2 (R00848, EC 1.1.5.3). Catalysed by glycerol-3-phosphate dehydrogenase: glpD (PH603_00735), glpD (PH603_07445), PH603_12245.
* sn-Glycerol 3-phosphate <=> 1-Acyl-sn-glycerol 3-phosphate. Acyl phosphate + sn-Glycerol 3-phosphate <=> 1-Acyl-sn-glycerol 3-phosphate + Orthophosphate (R12241, EC 2.3.1.275). Catalysed by acyl phosphate:glycerol-3-phosphate acyltransferase: plsY (PH603_08050).
* D-Ribulose 5-phosphate <=> D-Xylulose 5-phosphate (R01529, EC 5.1.3.1). Catalysed by ribulose-phosphate 3-epimerase: rpe (PH603_02625).
* 2-Polyprenyl-6-methoxyphenol <=> 2-Polyprenyl-6-methoxy-1,4-benzoquinone. 2-Polyprenyl-6-methoxyphenol + Oxygen <=> 2-Polyprenyl-6-methoxy-1,4-benzoquinone + H2O (R08773, EC 1.14.13.-). Catalysed by 2-octaprenyl-6-methoxyphenol hydroxylase: PH603_02420.
* 2-Polyprenyl-6-methoxy-1,4-benzoquinone <=> 2-Polyprenyl-3-methyl-6-methoxy-1,4-benzoquinone. 2-Polyprenyl-6-methoxy-1,4-benzoquinone + S-Adenosyl-L-methionine <=> 2-Polyprenyl-3-methyl-6-methoxy-1,4-benzoquinone + S-Adenosyl-L-homocysteine (R08774). Catalysed by demethylmenaquinone methyltransferase / 2-methoxy-6-polyprenyl-1,4-benzoquinol methylase: ubiE.
* 2-Polyprenyl-3-methyl-6-methoxy-1,4-benzoquinone <=> 2-Polyprenyl-3-methyl-5-hydroxy-6-methoxy-1,4-benzoquinone. 2-Polyprenyl-3-methyl-6-methoxy-1,4-benzoquinone + Reduced acceptor + Oxygen <=> 2-Polyprenyl-3-methyl-5-hydroxy-6-methoxy-1,4-benzoquinone + Acceptor + H2O (R08775, EC 1.14.13.-). Catalysed by 3-demethoxyubiquinol 3-hydroxylase: PH603_04280.
* D-Fructose 1,6-bisphosphate <=> Glycerone phosphate + D-Glyceraldehyde 3-phosphate (R01068, EC 4.1.2.13). Catalysed by fructose-bisphosphate aldolase, class I: PH603_15465.
* D-Glyceraldehyde 3-phosphate <=> Glycerone phosphate (R01015, EC 5.3.1.1). Catalysed by triosephosphate isomerase (TIM): tpiA (PH603_10415).
* D-Glyceraldehyde 3-phosphate <=> 3-Phospho-D-glyceroyl phosphate. D-Glyceraldehyde 3-phosphate + Orthophosphate + NAD+ <=> 3-Phospho-D-glyceroyl phosphate + NADH + H+ (R01061, EC 1.2.1.12). Catalysed by glyceraldehyde 3-phosphate dehydrogenase (phosphorylating): gap (PH603_15480).
* D-Glyceraldehyde 3-phosphate + D-Fructose 6-phosphate <=> D-Erythrose 4-phosphate + D-Xylulose 5-phosphate. D-Fructose 6-phosphate + D-Glyceraldehyde 3-phosphate <=> D-Erythrose 4-phosphate + D-Xylulose 5-phosphate (R01067, EC 2.2.1.1). Catalysed by transketolase: tkt (PH603_15485).
* D-Glyceraldehyde 3-phosphate + Sedoheptulose 7-phosphate <=> D-Xylulose 5-phosphate + D-Ribose 5-phosphate. Sedoheptulose 7-phosphate + D-Glyceraldehyde 3-phosphate <=> D-Ribose 5-phosphate + D-Xylulose 5-phosphate (R01641, EC 2.2.1.1). Catalysed by transketolase: tkt.
* D-Ribose 5-phosphate <=> 5-Phospho-alpha-D-ribose 1-diphosphate. ATP + D-Ribose 5-phosphate <=> AMP + 5-Phospho-alpha-D-ribose 1-diphosphate (R01049, EC 2.7.6.1). Catalysed by ribose-phosphate pyrophosphokinase: PH603_05305.
* D-Ribose 5-phosphate <=> D-Ribulose 5-phosphate (R01056, EC 5.3.1.6). Catalysed by ribose 5-phosphate isomerase B: rpiB (PH603_10655).
* D-Glyceraldehyde 3-phosphate + Sedoheptulose 7-phosphate <=> D-Erythrose 4-phosphate + D-Fructose 6-phosphate. Sedoheptulose 7-phosphate + D-Glyceraldehyde 3-phosphate <=> D-Erythrose 4-phosphate + D-Fructose 6-phosphate (R08575, EC 2.2.1.2). Catalysed by transaldolase: fsa (PH603_15300).
* D-Fructose 6-phosphate <=> D-Fructose 1,6-bisphosphate. D-Fructose 1,6-bisphosphate + H2O <=> D-Fructose 6-phosphate + Orthophosphate (R00762, EC 3.1.3.11). Catalysed by fructose-1,6-bisphosphatase II / sedoheptulose-1,7-bisphosphatase: glpX (PH603_11225).
* 2-Oxoadipate <=> Glutaryl-CoA. 2-Oxoadipate + CoA + NAD+ <=> Glutaryl-CoA + CO2 + NADH + H+ (R01933, EC 1.2.1.-). Catalysed by dihydrolipoyl dehydrogenase: lpdA; 2-oxoglutarate dehydrogenase E2 component (dihydrolipoamide succinyltransferase): odhB.
* Glutaryl-CoA <=> Crotonoyl-CoA. Glutaryl-CoA + Electron-transferring flavoprotein <=> Crotonoyl-CoA + Reduced electron-transferring flavoprotein + CO2 (R02488, EC 1.3.8.6). Catalysed by glutaryl-CoA dehydrogenase: PH603_13290.
* Indole <=> L-Tryptophan. L-Serine + Indole <=> L-Tryptophan + H2O (R00674, EC 4.2.1.20). Catalysed by tryptophan synthase alpha chain: trpA; tryptophan synthase beta chain: trpB.
* Agmatine <=> Putrescine. Agmatine + H2O <=> Putrescine + Urea (R01157, EC 3.5.3.11). Catalysed by agmatinase: speB (PH603_11385).
* Propanoyl-CoA <=> (S)-Methylmalonyl-CoA. ATP + Propanoyl-CoA + HCO3- <=> ADP + Orthophosphate + (S)-Methylmalonyl-CoA (R01859, EC 6.4.1.3). Catalysed by propionyl-CoA carboxylase alpha subunit: PH603_07850; propionyl-CoA carboxylase beta subunit: PH603_07840.
* Prephenate <=> 3-(4-Hydroxyphenyl)pyruvate. Prephenate + NAD+ <=> 3-(4-Hydroxyphenyl)pyruvate + CO2 + NADH + H+ (R01728, EC 1.3.1.12). Catalysed by cyclohexadieny/prephenate dehydrogenase: PH603_04180.
* Isocitrate <=> Oxalosuccinate. Isocitrate + NADP+ <=> Oxalosuccinate + NADPH + H+ (R01899, EC 1.1.1.42). Catalysed by isocitrate dehydrogenase: PH603_09235.
* Oxalosuccinate <=> 2-Oxoglutarate. Oxalosuccinate <=> 2-Oxoglutarate + CO2 (R00268, EC 1.1.1.42). Catalysed by isocitrate dehydrogenase: PH603_09235.
* (S)-Malate <=> Fumarate. (S)-Malate <=> Fumarate + H2O (R01082, EC 4.2.1.2). Catalysed by fumarate hydratase, class I: PH603_13650; fumarate hydratase, class II: PH603_16345.
* alpha-D-Glucose 6-phosphate <=> beta-D-Glucose 6-phosphate (R02739, EC 5.3.1.9). Catalysed by glucose-6-phosphate isomerase: PH603_05110.
* beta-D-Glucose 6-phosphate <=> D-Glucono-1,5-lactone 6-phosphate. beta-D-Glucose 6-phosphate + NADP+ <=> D-Glucono-1,5-lactone 6-phosphate + NADPH + H+ (R02736, EC 1.1.1.363, 1.1.1.49). Catalysed by glucose-6-phosphate 1-dehydrogenase: zwf (PH603_16155).
* D-Glucono-1,5-lactone 6-phosphate <=> 6-Phospho-D-gluconate. D-Glucono-1,5-lactone 6-phosphate + H2O <=> 6-Phospho-D-gluconate (R02035, EC 3.1.1.31). Catalysed by 6-phosphogluconolactonase: pgl (PH603_16150).
* beta-D-Glucose 6-phosphate <=> D-Glucono-1,5-lactone 6-phosphate. beta-D-Glucose 6-phosphate + NAD+ <=> D-Glucono-1,5-lactone 6-phosphate + NADH + H+ (R10907, EC 1.1.1.363). Catalysed by glucose-6-phosphate 1-dehydrogenase: zwf.
* alpha-D-Glucose 6-phosphate <=> beta-D-Fructose 6-phosphate (R02740, EC 5.3.1.9). Catalysed by glucose-6-phosphate isomerase: PH603_05110.
* alpha-D-Glucose 6-phosphate <=> D-Fructose 6-phosphate (R13199, EC 5.3.1.9). Catalysed by glucose-6-phosphate isomerase: PH603_05110.
* D-Glucose 6-phosphate <=> D-Glucose. ATP + D-Glucose <=> ADP + D-Glucose 6-phosphate (R00299, EC 2.7.1.2). Catalysed by glucokinase: glk (PH603_00685), glk (PH603_16235).
* D-Gluconic acid <=> 6-Phospho-D-gluconate. ATP + D-Gluconic acid <=> ADP + 6-Phospho-D-gluconate (R01737, EC 2.7.1.12). Catalysed by gluconokinase: PH603_13150.
* D-Glucose 6-phosphate <=> D-Fructose 6-phosphate (R00771, EC 5.3.1.9). Catalysed by glucose-6-phosphate isomerase: PH603_05110.
* 1D-myo-Inositol 3-phosphate <=> myo-Inositol. 1D-myo-Inositol 3-phosphate + H2O <=> myo-Inositol + Orthophosphate (R01187, EC 3.1.3.25). Catalysed by myo-inositol-1(or 4)-monophosphatase: PH603_12125, PH603_14885, PH603_15430.
* myo-Inositol <=> 2,4,6/3,5-Pentahydroxycyclohexanone. myo-Inositol + NAD+ <=> 2,4,6/3,5-Pentahydroxycyclohexanone + NADH + H+ (R01183, EC 1.1.1.18). Catalysed by myo-inositol 2-dehydrogenase / D-chiro-inositol 1-dehydrogenase: iolG (PH603_12140).
* alpha,alpha-Trehalose <=> D-Glucose. alpha,alpha-Trehalose + Orthophosphate <=> D-Glucose + beta-D-Glucose 1-phosphate (R02727, EC 2.4.1.64). Catalysed by alpha,alpha-trehalose phosphorylase: PH603_05795.
* L-Homoserine <=> O-Succinyl-L-homoserine. Succinyl-CoA + L-Homoserine <=> CoA + O-Succinyl-L-homoserine (R01777, EC 2.3.1.46). Catalysed by homoserine O-acetyltransferase/O-succinyltransferase: PH603_04170, PH603_05360.
* Succinate <=> Succinyl-CoA. ATP + Succinate + CoA <=> ADP + Orthophosphate + Succinyl-CoA (R00405, EC 6.2.1.5). Catalysed by succinyl-CoA synthetase alpha subunit: sucD (PH603_15845); succinyl-CoA synthetase beta subunit: sucC (PH603_15850).
* Succinate <=> Fumarate. Quinone + Succinate <=> Hydroquinone + Fumarate (R02164, EC 1.3.5.1). Catalysed by succinate dehydrogenase flavoprotein subunit: sdhA (PH603_15900); succinate dehydrogenase iron-sulfur subunit: PH603_15895; succinate dehydrogenase cytochrome b subunit: sdhC (PH603_15910); succinate dehydrogenase membrane anchor subunit: sdhD (PH603_15905).
* L-Threonine <=> 2-Oxobutanoate. L-Threonine <=> 2-Oxobutanoate + Ammonia (R00996, EC 4.3.1.19). Catalysed by threonine dehydratase: PH603_09105, PH603_11145.
* beta-Citronellol <=> (R)-(+)-Citronellal. beta-Citronellol + NAD+ <=> (R)-(+)-Citronellal + NADH + H+ (R10125, EC 1.1.1.-). Catalysed by citronellol/citronellal dehydrogenase: PH603_16450; citronellol/citronellal dehydrogenase: PH603_07450.
* Penicillin <=> 6-Aminopenicillanate. Penicillin + H2O <=> Carboxylate + 6-Aminopenicillanate (R02170, EC 3.5.1.11). Catalysed by penicillin G amidase: PH603_08290.
* Penicillin <=> Penicilloic acid. Penicillin + H2O <=> Penicilloic acid (R06363, EC 3.5.2.6). Catalysed by beta-lactamase class A: bla (PH603_08950).
* Fe-coproporphyrin III <=> Coproporphyrin III. Fe-coproporphyrin III + 2 H+ <=> Coproporphyrin III + Fe2+ (R11329, EC 4.99.1.9). Catalysed by protoporphyrin/coproporphyrin ferrochelatase: hemH.
* Aminofructose 6-phosphate <=> Iminoerythrose 4-phosphate. Aminofructose 6-phosphate + D-Ribose 5-phosphate <=> Iminoerythrose 4-phosphate + Sedoheptulose 7-phosphate (R06590, EC 2.2.1.1). Catalysed by transketolase: tkt.
* AMP <=> ADP. ATP + AMP <=> 2 ADP (R00127, EC 2.7.4.3). Catalysed by adenylate kinase: PH603_07770.
* IMP <=> 1-(5'-Phosphoribosyl)-5-formamido-4-imidazolecarboxamide. IMP + H2O <=> 1-(5'-Phosphoribosyl)-5-formamido-4-imidazolecarboxamide (R01127, EC 3.5.4.10). Catalysed by phosphoribosylaminoimidazolecarboxamide formyltransferase / IMP cyclohydrolase: purH (PH603_02635).
* IMP <=> Xanthosine 5'-phosphate. IMP + NAD+ + H2O <=> Xanthosine 5'-phosphate + NADH + H+ (R01130, EC 1.1.1.205). Catalysed by IMP dehydrogenase: guaB (PH603_09300).
* Xanthosine 5'-phosphate <=> Xanthine. Xanthosine 5'-phosphate + Diphosphate <=> Xanthine + 5-Phospho-alpha-D-ribose 1-diphosphate (R02142, EC 2.4.2.8). Catalysed by hypoxanthine phosphoribosyltransferase: PH603_04210.
* Xanthosine 5'-phosphate <=> Xanthosine. Xanthosine 5'-phosphate + H2O <=> Xanthosine + Orthophosphate (R02719, EC 3.1.3.5). Catalysed by 5'/3'-nucleotidase: surE (PH603_11290).
* Xanthosine <=> Xanthine. Xanthosine + Orthophosphate <=> Xanthine + alpha-D-Ribose 1-phosphate (R02297, EC 2.4.2.1). Catalysed by purine-nucleoside phosphorylase: PH603_14340.
* L-Asparagine <=> L-Aspartate. L-Asparagine + H2O <=> L-Aspartate + Ammonia (R00485, EC 3.5.1.1). Catalysed by L-asparaginase: PH603_08980; L-asparaginase / beta-aspartyl-peptidase: PH603_08955.
* Sulfate <=> Adenylyl sulfate. ATP + Sulfate <=> Diphosphate + Adenylyl sulfate (R00529, EC 2.7.7.4). Catalysed by bifunctional enzyme CysN/CysC: cysN (PH603_04960); sulfate adenylyltransferase subunit 2: cysD (PH603_04955).
* L-Asparagine <=> L-Aspartate. ATP + L-Aspartate + L-Glutamine + H2O <=> AMP + Diphosphate + L-Asparagine + L-Glutamate (R00578, EC 6.3.5.4). Catalysed by asparagine synthase (glutamine-hydrolysing): asnB (PH603_15065).
* Ethanol <=> Acetaldehyde. Ethanol + NAD+ <=> Acetaldehyde + NADH + H+ (R00754, EC 1.1.1.1). Catalysed by S-(hydroxymethyl)glutathione dehydrogenase / alcohol dehydrogenase: PH603_05755.
* 5-Phosphoribosylamine <=> 5-Phospho-alpha-D-ribose 1-diphosphate. 5-Phosphoribosylamine + Diphosphate + L-Glutamate <=> L-Glutamine + 5-Phospho-alpha-D-ribose 1-diphosphate + H2O (R01072, EC 2.4.2.14). Catalysed by amidophosphoribosyltransferase: purF (PH603_10535).
* L-Leucine <=> 4-Methyl-2-oxopentanoate. L-Leucine + H2O + NAD+ <=> 4-Methyl-2-oxopentanoate + Ammonia + NADH + H+ (R01088, EC 1.4.1.9). Catalysed by leucine dehydrogenase: PH603_09050.
* L-Leucine <=> 4-Methyl-2-oxopentanoate. L-Leucine + 2-Oxoglutarate <=> 4-Methyl-2-oxopentanoate + L-Glutamate (R01090, EC 2.6.1.42). Catalysed by branched-chain amino acid aminotransferase: PH603_13720.
* Butanoyl-CoA <=> Crotonoyl-CoA. Butanoyl-CoA + FAD <=> FADH2 + Crotonoyl-CoA (R01175, EC 1.3.8.1, 1.3.8.7). Catalysed by butyryl-CoA dehydrogenase: PH603_09370; acyl-CoA dehydrogenase: PH603_08900.
* alpha-D-Glucose <=> beta-D-Glucose (R01602, EC 5.1.3.3). Catalysed by aldose 1-epimerase: PH603_15415.
* beta-D-Glucose <=> beta-D-Glucose 6-phosphate. ATP + beta-D-Glucose <=> ADP + beta-D-Glucose 6-phosphate (R01600, EC 2.7.1.2). Catalysed by glucokinase: glk.
* alpha-D-Glucose <=> alpha-D-Glucose 6-phosphate. ATP + alpha-D-Glucose <=> ADP + alpha-D-Glucose 6-phosphate (R01786, EC 2.7.1.2). Catalysed by glucokinase: glk.
* (S)-3-Hydroxybutanoyl-CoA <=> Acetoacetyl-CoA. (S)-3-Hydroxybutanoyl-CoA + NAD+ <=> Acetoacetyl-CoA + NADH + H+ (R01975, EC 1.1.1.35). Catalysed by 3-hydroxyacyl-CoA dehydrogenase / enoyl-CoA hydratase / 3-hydroxybutyryl-CoA epimerase: PH603_03830.
* N-Acetylornithine <=> N-Acetyl-L-glutamate 5-semialdehyde. N-Acetylornithine + 2-Oxoglutarate <=> N-Acetyl-L-glutamate 5-semialdehyde + L-Glutamate (R02283, EC 2.6.1.11). Catalysed by acetylornithine/N-succinyldiaminopimelate aminotransferase: PH603_03340.
* Prunasin <=> Mandelonitrile. Prunasin + H2O <=> Mandelonitrile + D-Glucose (R02558, EC 3.2.1.21). Catalysed by beta-glucosidase: PH603_05910, PH603_05915, PH603_05960, PH603_06060, PH603_13140, PH603_16320.
* Prunasin <=> Amygdalin. Prunasin + D-Glucose <=> Amygdalin + H2O (R02985, EC 3.2.1.21). Catalysed by beta-glucosidase: PH603_05910, PH603_05915, PH603_05960, PH603_06060, PH603_13140, PH603_16320.
* (S)-3-Hydroxybutanoyl-CoA <=> Crotonoyl-CoA. (S)-3-Hydroxybutanoyl-CoA <=> Crotonoyl-CoA + H2O (R03026, EC 4.2.1.17). Catalysed by enoyl-CoA hydratase: PH603_01155; 3-hydroxyacyl-CoA dehydrogenase / enoyl-CoA hydratase / 3-hydroxybutyryl-CoA epimerase: PH603_03830.
* (S)-2-Methylbutanoyl-CoA <=> 2-Methylbut-2-enoyl-CoA. (S)-2-Methylbutanoyl-CoA + Acceptor <=> 2-Methylbut-2-enoyl-CoA + Reduced acceptor (R03172, EC 1.3.8.1, 1.3.8.7). Catalysed by butyryl-CoA dehydrogenase: PH603_09370; acyl-CoA dehydrogenase: PH603_08900.
* 5-Phosphoribosylamine <=> 5'-Phosphoribosylglycinamide. ATP + 5-Phosphoribosylamine + Glycine <=> ADP + Orthophosphate + 5'-Phosphoribosylglycinamide (R04144, EC 6.3.4.13). Catalysed by phosphoribosylamine---glycine ligase: purD (PH603_14145).
* 5'-Phosphoribosylglycinamide <=> 5'-Phosphoribosyl-N-formylglycinamide. 10-Formyltetrahydrofolate + 5'-Phosphoribosylglycinamide <=> Tetrahydrofolate + 5'-Phosphoribosyl-N-formylglycinamide (R04325, EC 2.1.2.2). Catalysed by phosphoribosylglycinamide formyltransferase 1: purN (PH603_09675).
* 5'-Phosphoribosyl-N-formylglycinamide <=> 2-(Formamido)-N1-(5'-phosphoribosyl)acetamidine. ATP + 5'-Phosphoribosyl-N-formylglycinamide + L-Glutamine + H2O <=> ADP + Orthophosphate + 2-(Formamido)-N1-(5'-phosphoribosyl)acetamidine + L-Glutamate (R04463, EC 6.3.5.3). Catalysed by phosphoribosylformylglycinamidine synthase subunit PurS: purS (PH603_08385); phosphoribosylformylglycinamidine synthase subunit PurQ / glutaminase: purQ; phosphoribosylformylglycinamidine synthase subunit PurL: purL (PH603_08375).
* 2-(Formamido)-N1-(5'-phosphoribosyl)acetamidine <=> Aminoimidazole ribotide. ATP + 2-(Formamido)-N1-(5'-phosphoribosyl)acetamidine <=> ADP + Orthophosphate + Aminoimidazole ribotide (R04208, EC 6.3.3.1). Catalysed by phosphoribosylformylglycinamidine cyclo-ligase: purM (PH603_09680).
* Aminoimidazole ribotide <=> 5-Carboxyamino-1-(5-phospho-D-ribosyl)imidazole. ATP + Aminoimidazole ribotide + HCO3- <=> ADP + Orthophosphate + 5-Carboxyamino-1-(5-phospho-D-ribosyl)imidazole (R07404, EC 6.3.4.18). Catalysed by 5-(carboxyamino)imidazole ribonucleotide synthase: PH603_15315.
* 5-Carboxyamino-1-(5-phospho-D-ribosyl)imidazole <=> 1-(5-Phospho-D-ribosyl)-5-amino-4-imidazolecarboxylate (R07405, EC 5.4.99.18). Catalysed by 5-(carboxyamino)imidazole ribonucleotide mutase: purE (PH603_15320).
* 1-(5-Phospho-D-ribosyl)-5-amino-4-imidazolecarboxylate <=> 1-(5'-Phosphoribosyl)-5-amino-4-(N-succinocarboxamide)-imidazole. ATP + 1-(5-Phospho-D-ribosyl)-5-amino-4-imidazolecarboxylate + L-Aspartate <=> ADP + Orthophosphate + 1-(5'-Phosphoribosyl)-5-amino-4-(N-succinocarboxamide)-imidazole (R04591, EC 6.3.2.6). Catalysed by phosphoribosylaminoimidazole-succinocarboxamide synthase: PH603_08390.
* 1-(5'-Phosphoribosyl)-5-amino-4-(N-succinocarboxamide)-imidazole <=> 1-(5'-Phosphoribosyl)-5-amino-4-imidazolecarboxamide. 1-(5'-Phosphoribosyl)-5-amino-4-(N-succinocarboxamide)-imidazole <=> Fumarate + 1-(5'-Phosphoribosyl)-5-amino-4-imidazolecarboxamide (R04559, EC 4.3.2.2). Catalysed by adenylosuccinate lyase: purB (PH603_13250).
* 1-(5'-Phosphoribosyl)-5-amino-4-imidazolecarboxamide <=> 1-(5'-Phosphoribosyl)-5-formamido-4-imidazolecarboxamide. 10-Formyltetrahydrofolate + 1-(5'-Phosphoribosyl)-5-amino-4-imidazolecarboxamide <=> Tetrahydrofolate + 1-(5'-Phosphoribosyl)-5-formamido-4-imidazolecarboxamide (R04560, EC 2.1.2.3). Catalysed by phosphoribosylaminoimidazolecarboxamide formyltransferase / IMP cyclohydrolase: purH.
* 5'-Phosphoribosylglycinamide <=> 5'-Phosphoribosyl-N-formylglycinamide. Formate + ATP + 5'-Phosphoribosylglycinamide <=> ADP + Orthophosphate + 5'-Phosphoribosyl-N-formylglycinamide (R06974, EC 6.3.1.21). Catalysed by phosphoribosylglycinamide formyltransferase 2: purT (PH603_01005).
* (2S,3S)-3-Hydroxy-2-methylbutanoyl-CoA <=> 2-Methylacetoacetyl-CoA. (2S,3S)-3-Hydroxy-2-methylbutanoyl-CoA + NAD+ <=> 2-Methylacetoacetyl-CoA + NADH + H+ (R04203, EC 1.1.1.35). Catalysed by 3-hydroxyacyl-CoA dehydrogenase / enoyl-CoA hydratase / 3-hydroxybutyryl-CoA epimerase: PH603_03830.
* (2S,3S)-3-Hydroxy-2-methylbutanoyl-CoA <=> 2-Methylbut-2-enoyl-CoA. (2S,3S)-3-Hydroxy-2-methylbutanoyl-CoA <=> 2-Methylbut-2-enoyl-CoA + H2O (R04204, EC 4.2.1.17). Catalysed by enoyl-CoA hydratase: PH603_01155; 3-hydroxyacyl-CoA dehydrogenase / enoyl-CoA hydratase / 3-hydroxybutyryl-CoA epimerase: PH603_03830.
* 2-Octaprenyl-6-methoxy-1,4-benzoquinone <=> 2-Octaprenyl-3-methyl-6-methoxy-1,4-benzoquinone. 2-Octaprenyl-6-methoxy-1,4-benzoquinone + S-Adenosyl-L-methionine <=> 2-Octaprenyl-3-methyl-6-methoxy-1,4-benzoquinone + S-Adenosyl-L-homocysteine (R04990). Catalysed by demethylmenaquinone methyltransferase / 2-methoxy-6-polyprenyl-1,4-benzoquinol methylase: ubiE.
* 2-Octaprenyl-3-methyl-5-hydroxy-6-methoxy-1,4-benzoquinone <=> Ubiquinone-8. 2-Octaprenyl-3-methyl-5-hydroxy-6-methoxy-1,4-benzoquinone + S-Adenosyl-L-methionine <=> Ubiquinone-8 + S-Adenosyl-L-homocysteine (R05614, EC 2.1.1.64). Catalysed by 2-polyprenyl-6-hydroxyphenyl methylase / 3-demethylubiquinone-9 3-methyltransferase: ubiG.
* UDP-glucose <=> D-Glucose 1-phosphate. UTP + D-Glucose 1-phosphate <=> Diphosphate + UDP-glucose (R00289, EC 2.7.7.9). Catalysed by UTP--glucose-1-phosphate uridylyltransferase: galU (PH603_05105).
* D-Fructose <=> D-Fructose 6-phosphate. ATP + D-Fructose <=> ADP + D-Fructose 6-phosphate (R00760, EC 2.7.1.4). Catalysed by fructokinase: PH603_06070, PH603_12910.
* Sucrose <=> D-Fructose. Sucrose + H2O <=> D-Fructose + D-Glucose (R00801, EC 3.2.1.20). Catalysed by alpha-glucosidase: PH603_00710, PH603_08700.
* Prephytoene diphosphate <=> all-trans-Phytoene + Diphosphate (R07270, EC 2.5.1.32). Catalysed by 15-cis-phytoene synthase: PH603_09860.
* Enzyme N6-(dihydrolipoyl)lysine + NAD+ <=> Enzyme N6-(lipoyl)lysine + NADH + H+ (R07618, EC 1.8.1.4). Catalysed by dihydrolipoyl dehydrogenase: lpdA.

Other genes on the map
* ppdK (PH603_14725): pyruvate, phosphate dikinase [K01006; EC 2.7.9.1]
* plsX (PH603_10585): phosphate acyltransferase PlsX [K03621; EC 2.3.1.274]
* PH603_07215: SCP2 sterol-binding domain-containing protein [K24843]

This pathway is Biosynthesis of secondary metabolites - Gimibacter soli.
KEGG pathway gso01110

Modules complete in this genome
* Valine/isoleucine biosynthesis, pyruvate => valine / 2-oxobutanoate => isoleucine (M00019)
* Cysteine biosynthesis, serine => cysteine (M00021)
* Shikimate pathway, phosphoenolpyruvate + erythrose-4P => chorismate (M00022)
* Tryptophan biosynthesis, chorismate => tryptophan (M00023)
* Histidine biosynthesis, PRPP => histidine (M00026)
* Glyoxylate cycle (M00012)
* Threonine biosynthesis, aspartate => homoserine => threonine (M00018)
* Leucine biosynthesis, 2-oxoisovalerate => 2-oxoisocaproate (M00432)
* dTDP-L-Rha biosynthesis, Glc-1P => dTDP-L-Rha (M00793)
